Purine and Pyrimidine Biosynthesis in Neofamilia massiliensis SIT13
Subsystem of EMBL GEMs Neofamilia massiliensis SIT13, a genome-scale metabolic model of Neofamilia massiliensis SIT13. It holds 18 reactions and 20 genes.
The model file names no subsystems; reactions are grouped by the subsystem or pathway that their identifiers have in BiGG, VMH, KEGG or MetaCyc, so a group may be only a fragment of its pathway.

1. Phosphoribosylaminoimidazolecarboxamide formyltransferase, EC 2.1.2.3
   10-Formyltetrahydrofolate + 5-Amino-1-(5-Phospho-D-ribosyl)imidazole-4-carboxamide <-> 5-Formamido-1-(5-phospho-D-ribosyl)imidazole-4-carboxamide + 5,6,7,8-Tetrahydrofolate  (cytosol)
   Genes: WP_054252475.1

2. IMP cyclohydrolase, EC 3.5.4.10
   H2O + IMP <-> 5-Formamido-1-(5-phospho-D-ribosyl)imidazole-4-carboxamide  (cytosol)
   Genes: WP_054252475.1

3. Phosphoribosylglycinamide formyltransferase, EC 2.1.2.2
   10-Formyltetrahydrofolate + N1-(5-Phospho-D-ribosyl)glycinamide <-> N2-Formyl-N1-(5-phospho-D-ribosyl)glycinamide + H+ + 5,6,7,8-Tetrahydrofolate  (cytosol)
   Genes: WP_054252476.1

4. Phosphoribosylformylglycinamidine synthase, EC 6.3.5.3
   ATP + N2-Formyl-N1-(5-phospho-D-ribosyl)glycinamide + L-Glutamine + H2O -> ADP + 2-(Formamido)-N1-(5-phospho-D-ribosyl)acetamidine + L-Glutamate + H+ + Phosphate  (cytosol)
   Genes: WP_054252336.1

5. Phosphoribosylaminoimidazole synthase, EC 6.3.3.1
   ATP + 2-(Formamido)-N1-(5-phospho-D-ribosyl)acetamidine -> ADP + 5-amino-1-(5-phospho-D-ribosyl)imidazole + 2 H+ + Phosphate  (cytosol)
   Genes: WP_054252477.1 or WP_075967893.1

6. Phosphoribosylaminoimidazole carboxylase, EC 6.3.4.18
   5-amino-1-(5-phospho-D-ribosyl)imidazole + ATP + Bicarbonate -> 5-phosphoribosyl-5-carboxyaminoimidazole + ADP + H+ + Phosphate  (cytosol)
   Genes: WP_054252479.1 or WP_054252928.1

7. Phosphoribosylaminoimidazole carboxylase (mutase rxn), EC 5.4.99.18
   5-amino-1-(5-phospho-D-ribosyl)imidazole-4-carboxylate <-> 5-phosphoribosyl-5-carboxyaminoimidazole  (cytosol)
   Genes: WP_054252479.1 or WP_054252928.1

8. Aspartate carbamoyltransferase, EC 2.1.3.2
   L-Aspartate + Carbamoyl phosphate -> N-Carbamoyl-L-aspartate + H+ + Phosphate  (cytosol)
   Genes: WP_054251782.1 and WP_054251783.1

9. Dihydroorotase, EC 3.5.2.3
   (S)-Dihydroorotate + H2O <-> N-Carbamoyl-L-aspartate + H+  (cytosol)
   Genes: WP_054251784.1

10. CTP synthase (glutamine), EC 6.3.4.2
   ATP + L-Glutamine + H2O + UTP -> ADP + CTP + L-Glutamate + 2 H+ + Phosphate  (cytosol)
   Genes: WP_054252841.1

11. Dihydroorotic acid (menaquinone-8)
   (S)-Dihydroorotate + Menaquinone 8 -> Menaquinol 8 + Orotate  (cytosol)
   Genes: WP_054251786.1 and WP_054251787.1

12. Orotate phosphoribosyltransferase, EC 2.4.2.10
   Orotidine 5'-phosphate + Diphosphate <-> Orotate + 5-Phospho-alpha-D-ribose 1-diphosphate  (cytosol)
   Genes: WP_054251788.1

13. Glutamine phosphoribosyldiphosphate amidotransferase, EC 2.4.2.14
   L-Glutamine + H2O + 5-Phospho-alpha-D-ribose 1-diphosphate -> L-Glutamate + Diphosphate + 5-Phospho-beta-D-ribosylamine  (cytosol)
   Genes: WP_075967898.1 or WP_082380212.1

14. Phosphoribosylglycinamide synthase, EC 6.3.4.13
   ATP + Glycine + 5-Phospho-beta-D-ribosylamine <-> ADP + N1-(5-Phospho-D-ribosyl)glycinamide + H+ + Phosphate  (cytosol)
   Genes: WP_075967893.1

15. IMP dehydrogenase, EC 1.1.1.205
   H2O + IMP + Nicotinamide adenine dinucleotide -> H+ + Nicotinamide adenine dinucleotide - reduced + Xanthosine 5'-phosphate  (cytosol)
   Genes: WP_054252211.1

16. GMP synthase, EC 6.3.5.2
   ATP + L-Glutamine + H2O + Xanthosine 5'-phosphate -> AMP + L-Glutamate + GMP + 2 H+ + Diphosphate  (cytosol)
   Genes: WP_054252189.1

17. Guanylate kinase  GMPdATP, EC 2.7.4.8
   DATP + GMP <-> DADP + GDP  (cytosol)
   Genes: WP_054252170.1

18. Orotidine-5'-phosphate decarboxylase, EC 4.1.1.23
   H+ + Orotidine 5'-phosphate -> CO2 + UMP  (cytosol)
   Genes: WP_054251785.1